AGORA2 Pseudomonas fluorescens A506: Biotin metabolism
Organism: Pseudomonas fluorescens A506
5 reactions and 7 genes.
Reactions are grouped by the subsystem they have in other AGORA2 strains.

reaction | equation | compartment | EC | gene rule | PMID
AOXSr: 8-amino-7-oxononanoate synthase | L-alanine + H+ + Pimeloyl-CoA <-> 8-Amino-7-oxononanoate + CO2 + CoA | cytoplasm | 2.3.1.47 | PFLA506_RS24315 | -
AMAOTr: adenosylmethionine-8-amino-7-oxononanoate transaminase | 8-Amino-7-oxononanoate + S-Adenosyl-L-methionine <-> S-Adenosyl-4-methylthio-2-oxobutanoate + 7,8-Diaminononanoate | cytoplasm | 2.6.1.62 | PFLA506_RS24850 | -
DBTS: dethiobiotin synthase | ATP + CO2 + 7,8-Diaminononanoate -> ADP + Dethiobiotin + 3 H+ + phosphate | cytoplasm | 6.3.3.3 | PFLA506_RS24300 | -
BTS4: Biotin synthase | S-Adenosyl-L-methionine + Dethiobiotin + Sulfur -> Biotin + 5-Deoxyadenosine + H+ + L-methionine | cytoplasm | 2.8.1.6 | PFLA506_RS24320 | -
BTNCLi: biotin-carboxyl-carrier-protein:carbon-dioxide ligase (ADP-forming) | Holocarboxylase (biotin covalent bound to Lys residue of apoC) + ATP + Bicarbonate -> ADP + Carboxybiotin-carboxyl-carrier protein + H+ + phosphate | cytoplasm | - | PFLA506_RS02960 and PFLA506_RS23945 and unknown gene and PFLA506_RS02955 | -

Genes: PFLA506_RS24850, PFLA506_RS24315, PFLA506_RS02960, PFLA506_RS23945, PFLA506_RS02955, PFLA506_RS24320, PFLA506_RS24300